SRR9222196.asm1 (Gibbons-Lab/2021_microbiome_course_data): genome-scale metabolic model of an organism or community that the file does not name
File SRR9222196.asm1.xml.gz in the GitHub repository Gibbons-Lab/2021_microbiome_course_data.
Description: This model was built with CarveMe version 1.5.1

The model has 2267 reactions, 1390 metabolites and 718 genes. Metabolites by compartment: cytosol 936, extracellular space 246, periplasm 208.
The model file names no subsystems; reactions are grouped by the subsystem or pathway that their identifiers have in BiGG, VMH, KEGG or MetaCyc, so a group may be only a fragment of its pathway.

Subsystems (reactions, genes):
- Exchange and demand reactions: 240, 0
- Transport, Inner Membrane: 167, 116
- Transport: 161, 133
- Cofactor and Prosthetic Group Biosynthesis: 117, 103
- Nucleotide Salvage Pathway: 108, 77
- Alternate Carbon Metabolism: 84, 70
- PHAs Metabolism: 74, 2
- Glycerophospholipid metabolism: 65, 10
- Transport, Outer Membrane Porin: 57, 4
- Fatty Acid Metabolism: 54, 8
- Transport, Outer Membrane: 53, 9
- Amino Acid Metabolism: 48, 24
- Cell Envelope Biosynthesis: 43, 26
- Arginine and proline metabolism: 42, 35
- Inorganic Ion Transport and Metabolism: 41, 53
- Membrane Lipid Metabolism: 39, 15
- Reactions with no subsystem: 38, 28
- Transport, extracellular: 37, 33
- Purine and Pyrimidine Biosynthesis: 28, 36
- Oxidative Phosphorylation: 27, 33
- Glycolysis / Gluconeogenesis: 23, 27
- Tyrosine, Tryptophan, and Phenylalanine Metabolism: 22, 31
- Pyrimidine metabolism: 22, 7
- Valine, leucine, and isoleucine metabolism: 21, 21
- Cofactor and Prosthetic Group Metabolism: 21, 20
- Murein Recycling: 20, 16
- Transport, ABC system: 20, 17
- Nucleotide Metabolism: 20, 16
- Pyruvate metabolism: 18, 23
- Threonine and Lysine Metabolism: 17, 23
- Transport, solvent extrusion: 16, 5
- Methionine Metabolism: 15, 13
- Folate Metabolism: 15, 15
- Histidine metabolism: 14, 15
- Alternate Carbon and Nitrogen source, Dipeptide Metabolism: 13, 1
- Amino acids and related molecules: 13, 10
- Cysteine Metabolism: 12, 13
- Butanoate metabolism: 12, 6
- ATP-driven transport: 12, 16
- Glycine and Serine Metabolism: 11, 13
- Citric Acid Cycle: 11, 11
- Nitrogen metabolism: 11, 7
- Purine metabolism: 11, 6
- Pentose phosphate pathway: 11, 9
- Murein Biosynthesis: 10, 6
- Iron uptake and metabolism: 10, 5
- Lipids: 9, 6
- Carbohydrates and related molecules: 9, 5
- Xenobiotic tolerance: 9, 2
- Valine, leucine and isoleucine degradation: 9, 5
- Glutamate metabolism: 8, 15
- Metabolite Repair: 8, 2
- Fructose and mannose metabolism: 7, 5
- Fatty Acid Degradation: 7, 4
- Alanine and Aspartate Metabolism: 7, 12
- Glycine, serine and threonine metabolism: 7, 6
- Transport of unknown mechanism: 7, 0
- Fatty acid activation: 7, 3
- Lysine metabolism: 6, 1
- Aromatic Compounds Degradation, B Ketoadipate pathway: 6, 3
- Secondary transporters: 6, 6
- Vitamins and Cofactor Biosynthesis: 6, 4
- Nucleotides: 6, 2
- Alternate Carbon and Nitrogen source, Amines and Polyamines Metabolism: 6, 5
- Glyoxylate and dicarboxylate metabolism: 6, 10
- Polyprenyl Metabolism: 6, 2
- Central Metabolism: 5, 9
- Phenylalanine, tyrosine and tryptophan biosynthesis: 5, 6
- Pyrimidine catabolism: 5, 5
- Leucine Fermentation: 5, 3
- NAD Metabolism: 5, 3
- Lipid Metabolism: 4, 1
- Methylglyoxal Metabolism: 4, 3
- Selenoamino acid metabolism: 4, 2
- Lysine biosynthesis: 4, 3
- Redox Metabolism: 4, 4
- Tryptophan metabolism: 4, 4
- Sulfur metabolism: 4, 1
- Starch and sucrose metabolism: 4, 1
- Heavy Metal Tolerance: 4, 1
- Galactose metabolism: 4, 2
- Folate biosynthesis: 4, 4
- Terpenoid backbone biosynthesis: 4, 2
- Fatty acid synthesis: 4, 7
- Anaplerotic Reactions: 4, 5
- Other Amino Acid Metabolism: 3, 2
- Amino acid metabolism: Valine, Leucine and Isoleucine biosynthesis: 3, 2
- Riboflavin metabolism: 3, 3
- Propanoate metabolism: 3, 2
- Purine metabolism (De novo): 3, 3
- Glycerolipid metabolism: 3, 5
- Vitamin B12 and protoheme metabolism: 3, 3
- Oxidoreduction of electron transfer metabolites: 3, 4
- Alternate Carbon and Nitrogen source, D Amino acids Metabolism: 3, 1
- Glyoxylate Metabolism: 3, 4
- Energy Production and Conversion: 3, 2
- TCA cycle: 3, 6
- Carbohydrate Metabolism: 3, 2
- Pantothenate and CoA biosynthesis: 2, 2
- Thiamine metabolism: 2, 3
- Coenzymes and prosthetic groups: 2, 3
- Lysine degradation: 2, 2
- Alternate Carbon, Ascorbate and Aldarate Metabolism: 2, 0
- Phosphate and sulfur: 2, 0
- One carbon pool by folate: 2, 1
- Membrane bioenergetics: 2, 1
- Cholesterol metabolism: 2, 2
- Nitrite metabolism: 2, 2
- Channel-type facilitator: 2, 5
- Nicotinate and nicotinamide metabolism: 2, 0
- Biomass and maintenance functions: 2, 5
- Stickland Reaction: 2, 1
- Phenylalanine metabolism: 2, 2
- Inorganic polyphosphates metabolism: 2, 1
- Nucleotides and nucleic acids: 2, 2
- Aminosugar metabolism: 2, 3
- Cell Wall/Membrane/Envelope Metabolism: 2, 2
- 1 2 Propanediol Catabolism: 1, 0
- Alternate Carbon: 1, 1
- Alanine, aspartate and glutamate metabolism: 1, 1
- Benzoate degradation: 1, 1
- Urea cycle and metabolism of amino groups: 1, 1
- Aromatic Acid Breakdown: 1, 1
- PHB byosynthesis: 1, 0
- Aminosugars metabolism: 1, 1
- Alternate Carbon, Butanediol Metabolism: 1, 2
- Vitamins & Cofactor Biosynthesis: 1, 1
- IMP Biosynthesis: 1, 1
- beta-Alanine metabolism: 1, 1
- Cofactor and Prosthetic Group Biosynthesis, Pantothenate and CoA Biosynthesis: 1, 1
- Alternate Carbon and Nitrogen source, Nucleotide Metabolism: 1, 1
- Cell Envelope Biosynthesis, Cellulose Metabolism: 1, 0
- Other function: 1, 1
- Alternate Carbon and Nitrogen source, Ectoine Metabolism: 1, 1
- Pyrimidine Biosynthesis: 1, 1
- Methionine Salvage: 1, 0
- Energy Metabolism: 1, 2
- Methane metabolism: 1, 4
- PEP-dependent transporter: 1, 0
- Glutathione metabolism: 1, 1
- Hydrogen production: 1, 3
- Sulfite metabolism: 1, 0
- Citrate cycle (TCA cycle): 1, 1
- Fatty acid elongation: 1, 5
- L-alpha-aminoadipic acid (L-AAA) biosynthesis: 1, 0
- Photosynthesis: 1, 1
- Cofactor and Prosthetic Group Biosynthesis, Terpenoid backbone biosynthesis: 1, 2
- Cofactor biosynthesis: Folate biosynthesis: 1, 1
- Other: 1, 0
- Porphyrin and chlorophyll metabolism: 1, 1
- Aromatic Compounds Degradation, Phenylacetyl CoA Catabolom: 1, 1
- Phosphonate and phosphate metabolism: 1, 2
- CoA Biosynthesis: 1, 1
- Amino acid metabolism: Proline and Arginine metabolism: 1, 0
- Translation: 1, 2
- Tetrahydrobiopterin: 1, 2
- Pyridoxine Metabolism: 1, 0
- Pentose and glucuronate interconversions: 1, 0
- ROS Detoxification: 1, 1
- Amino sugar and nucleotide sugar metabolism: 1, 1

Biomass reaction Biomass reaction: 0.000223 10-Formyltetrahydrofolate + 0.513689 L-Alanine + 0.000223 S-Adenosyl-L-methionine + 0.295792 L-Arginine + 0.241055 L-Asparagine + 0.241055 L-Aspartate + 54.1248 ATP + 0.005205 Calcium + 0.005205 Chloride + 0.000576 Coenzyme A + 0.0001 Co2+ + 0.133508 CTP + 0.000709 Copper + 0.09158 L-Cysteine + 0.026166 DATP + 0.027017 DCTP + 0.027017 DGTP + 0.026166 DTTP + 0.000223 Flavin adenine dinucleotide oxidized + 0.006715 Fe2+ + 0.007808 Iron (Fe3+) + 0.26316 L-Glutamine + 0.26316 L-Glutamate + 0.612638 Glycine + 0.215096 GTP + 48.6015 H2O + 0.094738 L-Histidine + 0.290529 L-Isoleucine + 0.195193 Potassium + 0.450531 L-Leucine + 0.343161 L-Lysine + 0.153686 L-Methionine + 0.008675 Magnesium + 0.000223 5,10-Methylenetetrahydrofolate + 0.000691 Manganese + 0.0001 Menaquinol 8 + 0.001831 Nicotinamide adenine dinucleotide + 0.000447 Nicotinamide adenine dinucleotide phosphate + 0.185265 L-Phenylalanine + 0.221055 L-Proline + 0.000223 Pyridoxal 5'-phosphate + 0.000223 Riboflavin C17H20N4O6 + 0.215792 L-Serine + 0.004338 Sulfate + 0.000223 5,6,7,8-Tetrahydrofolate + 0.000223 Thiamine diphosphate + 0.253687 L-Threonine + 0.056843 L-Tryptophan + 0.137896 L-Tyrosine + 0.1 Undecaprenyl-diphospho-N-acetylmuramoyl-(N-acetylglucosamine)-L-ala-D-glu-meso-2,6-diaminopimeloyl-D-ala-D-ala + 0.144104 UTP + 0.423162 L-Valine + 0.000341 Zinc => 53.95 ADP + 53.95 H+ + 53.9457 Phosphate + 0.773903 Diphosphate